bin25.mdl (vicru93/Community-scale-metabolic-modelling-in-AD): Valine, leucine and isoleucine degradation
Organism: an organism or community that the file does not name
4 reactions and 4 genes.
The model file names no subsystems; reactions are grouped by the subsystem or pathway that their identifiers have in BiGG, VMH, KEGG or MetaCyc, so a group may be only a fragment of its pathway.

1. L-Isoleucine:2-oxoglutarate aminotransferase, EC 2.6.1.42
   2-Oxoglutarate + L-Isoleucine ⇌ L-Glutamate + 3MOP  (cytosol)
   Genes: bin25_IDBA_re-assembly_contigs.fa_assembly.RAST.CDS.80 and bin25_IDBA_re-assembly_contigs.fa_assembly.RAST.CDS.80_mRNA

2. L-Valine:2-oxoglutarate aminotransferase, EC 2.6.1.6, 2.6.1.42
   2-Oxoglutarate + L-Valine ⇌ L-Glutamate + 3-Methyl-2-oxobutanoate  (cytosol)
   Genes: bin25_IDBA_re-assembly_contigs.fa_assembly.RAST.CDS.80 and bin25_IDBA_re-assembly_contigs.fa_assembly.RAST.CDS.80_mRNA

3. L-Leucine:2-oxoglutarate aminotransferase, EC 2.6.1.6, 2.6.1.67, 2.6.1.42
   2-Oxoglutarate + L-Leucine ⇌ L-Glutamate + 4MOP  (cytosol)
   Genes: bin25_IDBA_re-assembly_contigs.fa_assembly.RAST.CDS.80 and bin25_IDBA_re-assembly_contigs.fa_assembly.RAST.CDS.80_mRNA

4. acetyl-CoA:propanoyl-CoA 2-C-acetyltransferase, EC 2.3.1.9, 2.3.1.16
   Acetyl-CoA + Propionyl-CoA ⇌ CoA + 2-Methylacetoacetyl-CoA  (cytosol)
   Genes: bin25_IDBA_re-assembly_contigs.fa_assembly.RAST.CDS.1263 and bin25_IDBA_re-assembly_contigs.fa_assembly.RAST.CDS.1639